A KEGG organism pathway
Organism: Dehalococcoides mccartyi CG1 (Prokaryotes > Bacteria > Chloroflexota > Dehalococcoides)
Projected from a reference pathway through KEGG orthologs, so not all of it need apply to this organism.

Reaction sequence 1:
(1) UMP <=> UDP. ATP + UMP <=> ADP + UDP (R00158, EC 2.7.4.22). Catalysed by uridylate kinase: pyrH (X792_01800).
(2) UDP <=> UTP. ATP + UDP <=> ADP + UTP (R00156, EC 2.7.4.6). Catalysed by nucleoside-diphosphate kinase: X792_01890.
(3) UTP => CTP. ATP + UTP + Ammonia <=> ADP + Orthophosphate + CTP (R00571, EC 6.3.4.2). Catalysed by CTP synthase: pyrG (X792_06610). Alternatively: ATP + UTP + L-Glutamine + H2O <=> ADP + Orthophosphate + CTP + L-Glutamate (R00573, EC 6.3.4.2). Catalysed by CTP synthase: pyrG.
(4) CTP <=> CDP. ATP + CDP <=> ADP + CTP (R00570, EC 2.7.4.6). Catalysed by nucleoside-diphosphate kinase: X792_01890.

Reaction sequence 2:
(1) UDP => dUDP. dUDP + Thioredoxin disulfide + H2O <=> Thioredoxin + UDP (R02018, EC 1.17.4.1). Catalysed by ribonucleoside-diphosphate reductase alpha chain: X792_03030, X792_00390, X792_01660.
(2) dUDP <=> dUTP. ATP + dUDP <=> ADP + dUTP (R02331, EC 2.7.4.6). Catalysed by nucleoside-diphosphate kinase: X792_01890.
(3) dUTP => dUMP. dUTP + H2O <=> dUMP + Diphosphate (R02100, EC 3.6.1.23). Catalysed by dUTP diphosphatase: X792_01995.
(4) dUMP => dTMP. dUMP + 5,10-Methylenetetrahydrofolate <=> Dihydrofolate + dTMP (R02101, EC 2.1.1.45). Catalysed by thymidylate synthase: X792_03810. Alternatively: 5,10-Methylenetetrahydrofolate + dUMP + NADPH + H+ <=> Tetrahydrofolate + dTMP + NADP+ (R06613, EC 2.1.1.148). Catalysed by thymidylate synthase (FAD): X792_06965.
(5) dTMP => dTDP. ATP + dTMP <=> ADP + dTDP (R02094, EC 2.7.4.9). Catalysed by dTMP kinase: X792_03615.
(6) dTDP <=> dTTP. ATP + dTDP <=> ADP + dTTP (R02093, EC 2.7.4.6). Catalysed by nucleoside-diphosphate kinase: X792_01890.

Reaction sequence 3:
(1) L-Glutamine => Carbamoyl phosphate. 2 ATP + L-Glutamine + HCO3- + H2O <=> 2 ADP + Orthophosphate + L-Glutamate + Carbamoyl phosphate (R00575, EC 6.3.5.5). Catalysed by carbamoyl-phosphate synthase large subunit: X792_05515; carbamoyl-phosphate synthase small subunit: X792_05510.
(2) Carbamoyl phosphate => N-Carbamoyl-L-aspartate. Carbamoyl phosphate + L-Aspartate <=> Orthophosphate + N-Carbamoyl-L-aspartate (R01397, EC 2.1.3.2). Catalysed by aspartate carbamoyltransferase catalytic subunit: pyrB (X792_05500).
(3) N-Carbamoyl-L-aspartate <=> (S)-Dihydroorotate. (S)-Dihydroorotate + H2O <=> N-Carbamoyl-L-aspartate (R01993, EC 3.5.2.3). Catalysed by dihydroorotase: X792_05505.
(4) (S)-Dihydroorotate <=> Orotate. (S)-Dihydroorotate + NAD+ <=> Orotate + H+ + NADH (R01869, EC 1.3.1.14). Catalysed by dihydroorotate dehydrogenase electron transfer subunit: X792_05520; dihydroorotate dehydrogenase (NAD+) catalytic subunit: X792_06425.
(5) Orotate + 5-Phospho-alpha-D-ribose 1-diphosphate <=> Orotidine 5'-phosphate. Orotidine 5'-phosphate + Diphosphate <=> Orotate + 5-Phospho-alpha-D-ribose 1-diphosphate (R01870, EC 2.4.2.10). Catalysed by orotate phosphoribosyltransferase: X792_05470.
(6) Orotidine 5'-phosphate => UMP. Orotidine 5'-phosphate <=> UMP + CO2 (R00965, EC 4.1.1.23). Catalysed by orotidine-5'-phosphate decarboxylase: X792_00065.

Reaction sequence 4:
(1) ADP => dADP. dADP + Thioredoxin disulfide + H2O <=> Thioredoxin + ADP (R02017, EC 1.17.4.1). Catalysed by ribonucleoside-diphosphate reductase alpha chain: X792_03030, X792_00390, X792_01660.
(2) dADP => dATP. ATP + dADP <=> ADP + dATP (R01137, EC 2.7.4.6). Catalysed by nucleoside-diphosphate kinase: X792_01890.
(3) New starting compound: GDP => dGDP. dGDP + Thioredoxin disulfide + H2O <=> GDP + Thioredoxin (R02019, EC 1.17.4.1). Catalysed by ribonucleoside-diphosphate reductase alpha chain: X792_03030, X792_00390, X792_01660.
(4) dGDP => dGTP. ATP + dGDP <=> ADP + dGTP (R01857, EC 2.7.4.6). Catalysed by nucleoside-diphosphate kinase: X792_01890.
(5) New starting compound: CDP => dCDP. dCDP + Thioredoxin disulfide + H2O <=> Thioredoxin + CDP (R02024, EC 1.17.4.1). Catalysed by ribonucleoside-diphosphate reductase alpha chain: X792_03030, X792_00390, X792_01660.
(6) dCDP <=> dCTP. ATP + dCDP <=> ADP + dCTP (R02326, EC 2.7.4.6). Catalysed by nucleoside-diphosphate kinase: X792_01890.
(7) New starting compound: UDP => dUDP. Reaction R02018 (X792_03030, X792_00390, X792_01660), as in step 1 of reaction sequence 2.
(8) dUDP <=> dUTP. Reaction R02331 (X792_01890), as in step 2 of reaction sequence 2.

Further reactions:
  Uracil => UMP. UMP + Diphosphate <=> Uracil + 5-Phospho-alpha-D-ribose 1-diphosphate (R00966, EC 2.4.2.9). Catalysed by pyrimidine operon attenuation protein / uracil phosphoribosyltransferase: X792_05495.
  UMP => Uridine. UMP + H2O <=> Uridine + Orthophosphate (R00963, EC 3.1.3.5). Catalysed by 5'/3'-nucleotidase: X792_03710.
  dUMP => dUDP. ATP + dUMP <=> ADP + dUDP (R02098, EC 2.7.4.9). Catalysed by dTMP kinase: X792_03615.
  dUMP => Deoxyuridine. dUMP + H2O <=> Deoxyuridine + Orthophosphate (R02102, EC 3.1.3.5). Catalysed by 5'/3'-nucleotidase: X792_03710.
  dTMP => Thymidine. dTMP + H2O <=> Thymidine + Orthophosphate (R01569, EC 3.1.3.5). Catalysed by 5'/3'-nucleotidase: X792_03710.
  dTTP => dTMP. dTTP + H2O <=> dTMP + Diphosphate (R11323, EC 3.6.1.9, 3.6.1.-). Catalysed by nucleoside triphosphate diphosphatase: X792_08200; nucleoside triphosphate pyrophosphatase: X792_05250.
  UTP => UMP. UTP + H2O <=> UMP + Diphosphate (R00662, EC 3.6.1.9, 3.6.1.-). Catalysed by nucleoside triphosphate diphosphatase: X792_08200; nucleoside triphosphate pyrophosphatase: X792_05250.
  CTP => CMP. CTP + H2O <=> CMP + Diphosphate (R00515, EC 3.6.1.9, 3.6.1.-). Catalysed by nucleoside triphosphate diphosphatase: X792_08200; nucleoside triphosphate pyrophosphatase: X792_05250.
  CMP => Cytidine. CMP + H2O <=> Cytidine + Orthophosphate (R00511, EC 3.1.3.5). Catalysed by 5'/3'-nucleotidase: X792_03710.
  dCMP => dUMP. dCMP + H2O <=> dUMP + Ammonia (R01663, EC 3.5.4.12). Catalysed by dCMP deaminase: X792_01985.
  dCMP => Deoxycytidine. dCMP + H2O <=> Deoxycytidine + Orthophosphate (R01664, EC 3.1.3.5). Catalysed by 5'/3'-nucleotidase: X792_03710.
  2'-Deoxy-5-hydroxymethylcytidine-5'-diphosphate => 2'-Deoxy-5-hydroxymethylcytidine-5'-triphosphate. 2'-Deoxy-5-hydroxymethylcytidine-5'-diphosphate + ATP <=> 2'-Deoxy-5-hydroxymethylcytidine-5'-triphosphate + ADP (R00139, EC 2.7.4.6). Catalysed by nucleoside-diphosphate kinase: X792_01890.
  2',3'-Cyclic UMP => 3'-UMP. 2',3'-Cyclic UMP + H2O <=> 3'-UMP (R03538, EC 3.1.4.16). Catalysed by 2',3'-cyclic-nucleotide 2'-phosphodiesterase: X792_08055.
  3'-UMP => Uridine. 3'-UMP + H2O <=> Uridine + Orthophosphate (R01877, EC 3.1.3.6). Catalysed by 5'/3'-nucleotidase: X792_03710.
  2',3'-Cyclic CMP => 3'-CMP. 2',3'-Cyclic CMP + H2O <=> 3'-CMP (R03929, EC 3.1.4.16). Catalysed by 2',3'-cyclic-nucleotide 2'-phosphodiesterase: X792_08055.
  3'-CMP => Cytidine. 3'-CMP + H2O <=> Cytidine + Orthophosphate (R02370, EC 3.1.3.6). Catalysed by 5'/3'-nucleotidase: X792_03710.

The pathway described above: Pyrimidine metabolism - Dehalococcoides mccartyi CG1
KEGG pathway dmx00240
Class: Metabolism > Nucleotide metabolism

Modules complete in this genome:
  Pyrimidine ribonucleotide biosynthesis, UMP => UDP/UTP,CDP/CTP (M00052)
